Lactobacillus kunkeei DSM 12361 = ATCC 700308 (Tjmoutinho/Lactobacillus): Glutathione metabolism
Organism: Apilactobacillus kunkeei DSM 12361 = ATCC 700308
4 reactions and 3 genes.
The model file names no subsystems; reactions are grouped by the subsystem or pathway that their identifiers have in BiGG, VMH, KEGG or MetaCyc, so a group may be only a fragment of its pathway.

reaction | equation | compartment | EC | gene rule | PMID
L-cysteinylglycine dipeptidase | H2O + Cys-Gly ⇌ Glycine + L-Cysteine | cytosol | 3.4.11.1, 3.4.11.2, 3.4.11.23 | 1423768_._3_._peg_._1096 | -
glutathione gamma-glutamylaminopeptidase | L-Glutamate + Cys-Gly → H2O + GSH | cytosol | 2.3.2.2, 3.4.19.13 | - | -
Glutathione:hydrogen-peroxide oxidoreductase | H2O2 + 2 GSH → 2 H2O + Oxidized glutathione | cytosol | 1.11.1.9 | 1423768_._3_._peg_._627 or 1423768_._3_._peg_._627 | -
Thiosulfate:thiol sulfurtransferase | 2 GSH + H2S2O3 ⇌ H+ + Sulfite + Oxidized glutathione + H2S | cytosol | 2.8.1.3 | 1423768_._3_._peg_._864 | -

Genes: 1423768_._3_._peg_._1096, 1423768_._3_._peg_._627, 1423768_._3_._peg_._864